blankName (saracardoso/Metabolic_Models): Protein modification
Organism: Homo sapiens
8 reactions and 205 genes.

1. MAR07624, EC 3.2.2.19
   [protein]-omega-N-(ADP-D-ribosyl)-L-arginine + H2O → [protein]-L-arginine + ADP-ribose  (cytosol)
   Genes: ADPRH
   KEGG R07626; MetaNetX MNXR111228

2. MAR07622, EC 3.5.3.15
   [protein]-L-arginine + H2O → [protein]-L-citrulline + NH4+  (cytosol)
   Genes: PADI2 or PADI3 or PADI1 or PADI4 or PADI6
   KEGG R02621; MetaNetX MNXR107622 Closed in the default model.

3. MAR09735
   [protein]-L-citrulline + H2O → [protein] + citrulline  (cytosol) Closed in the default model.

4. MAR07282
   [protein] + asparagine → [protein]-L-asparagine + H2O  (cytosol) Closed in the default model.

5. MAR07621
   [protein] + arginine → [protein]-L-arginine + H2O  (cytosol)

6. MAR07626, EC 3.2.2.19
   H2O + N(omega)-(ADP-D-ribosyl)-L-arginine → ADP-ribose + arginine  (cytosol)
   Genes: ADPRH
   KEGG R01886; MetaNetX MNXR107218

7. MAR07617, EC 2.7.10.1, 2.7.10.2, 2.7.12.1, 2.7.12.2
   [protein]-L-tyrosine + ATP → [protein]-tyrosine-phosphate + ADP + H+  (cytosol)
   Genes: (ERBB2 and EGFR) or (MAP2K2 and MAP2K1) or (PTK2B and EPHA1 and LCK) or (FLT4 and KDR) or FGR or MATK or DYRK4 or BTK or FYN or CLK1 or INSRR or MUSK or MAP2K3 or EPHA3 or ROS1 or STYK1 or TNK2 or LTK or ERBB3 or MAP2K4 or TIE1 or FGFR2 or FGFR3 or TESK2 or EPHA8 or TXK or MAP2K7 or FGFR1 or EPHA6 or TYRO3 or JAK2 or ABL1 or PTK6 or HCK or BMX or FLT1 or CSK or DYRK1B or TYK2 or JAK3 or MET or EPHB6 or TESK1 or MAP2K6 or FRK or PTK7 or TTK or CLK4 or ITK or PDGFRB or ZAP70 or EPHA4 or TEK or FLT3 or SRMS or DYRK2 or EPHB2 or PDGFRA or EPHA7 or TEC or BLK or MAP2K5 or IGF1R or NTRK3 or LMTK3 or EPHA2 or ABL2 or DYRK3 or EPHA5 or NTRK2 or FER or MERTK or EPHB1 or KIT or DYRK1A or FGFR4 or JAK1 or DDR2 or RYK or MST1R or LMTK2 or SYK or RET or AXL or SPRYD3 or PBK or ROR2 or PTK2 or ALK or INSR or PEAK1 or TNK1 or YES1 or CLK2 or ERBB4 or CLK3 or FES or CSF1R or EPHB3 or EPHA10 or ROR1 or EPHB4 or SRC or NTRK1 or DDR1 or INSL3 or LYN or PRAG1
   KEGG R02584; MetaNetX MNXR107595 Closed in the default model.

8. MAR07618, EC 3.1.3.48
   [protein]-tyrosine-phosphate + H2O → [protein]-L-tyrosine + Pi  (cytosol)
   Genes: PTPRN or PTPRU or EYA2 or PTPN3 or PTPN21 or PTPN18 or PTPN23 or CDC14A or DUSP13B or PTPRH or PTPRC or CDC14B or DUSP12 or SSH1 or PTPN4 or MTMR3 or CDKN3 or CDC25B or EYA1 or PTPRS or PTPRZ1 or DUSP3 or PTPMT1 or PTPN5 or DUSP16 or PTPN6 or PTP4A1 or EYA4 or EPM2A or DUSP22 or DNAJC6 or DUSP1 or DUSP4 or PTPRB or PTPN12 or STYXL1 or DUSP9 or PTPRE or PTPRA or DUSP26 or PTPN22 or DUSP5 or DUSP6 or SSH2 or PTPRF or DUSP10 or ACP1 or PTPN7 or DUSP11 or PTPRG or PTPRJ or DUSP15 or PTPRO or PTPN14 or PTPRK or PTPRR or PTPRD or PTPRN2 or DUSP2 or PTPDC1 or EYA3 or CDC25C or DUSP23 or DUSP19 or PTPN13 or CDC25A or DUSP7 or DUSP18 or PTPN9 or FRMPD2 or SSH3 or PTPRM or PTPN2 or PTPN11 or PTP4A2 or PTP4A3 or DUSP8 or DUSP28 or DUSP29 or DUSP21 or PTPRT or PTPN1 or STYXL2 or CHMP4A or TPTE or DUSP14
   KEGG R02585; MetaNetX MNXR107596 Closed in the default model.